Hyphomicrobium-nitrativorans (paromita98/RECONSTRUCTION-OF-GENOME-SCALE-METABOLIC-MODEL): (S)-propane-1,2-diol degradation
Organism: Hyphomicrobium nitrativorans
17 reactions and 1 gene.

- NAD + Ethanol <-> H+ + NADH + Acetaldehyde in the cytosol. Ethanol:NAD+ oxidoreductase (EC 1.1.1.1), no gene assigned. KEGG R00754; MetaNetX MNXR95725.
- NAD + Glycerol <-> H+ + NADH + D-Glyceraldehyde in the cytosol. Glycerol:NAD+ oxidoreductase (EC 1.1.1.1), no gene assigned. KEGG R01036; MetaNetX MNXR95709.
- NAD + Retinol <-> H+ + NADH + Retinal in the cytosol. Retinol:NAD+ oxidoreductase (EC 1.1.1.105), encoded by NC_022997_1_3631641_3630841. KEGG R02124; MetaNetX MNXR103439.
- H+ + NADH + Propanal <-> NAD + Optal in the cytosol. Propane-1,3-diol:NAD+ 1-oxidoreductase (EC 1.1.1.1), no gene assigned. KEGG R02377; MetaNetX MNXR95727.
- NAD + 2-phenylethanol <-> H+ + NADH + alpha-Tolualdehyde in the cytosol. Phenylethylalcohol:NAD+ oxidoreductase (EC 1.1.1.1), no gene assigned. KEGG R02611; MetaNetX MNXR95722.
- NAD + Tyrosol <-> H+ + NADH + 4-Hydroxyphenylacetaldehyde in the cytosol. 4-Hydroxyphenylethanol:NAD+ oxidoreductase (EC 1.1.1.1), no gene assigned. KEGG R04304; MetaNetX MNXR108795.
- NAD + 5beta-Cholestane-3alpha,7alpha,26-triol <-> H+ + NADH + 3alpha,7alpha-Dihydroxy-5beta-cholestan-26-al in the cytosol. rxn03282 (EC 1.1.1.1), no gene assigned. KEGG R04805; MetaNetX MNXR109129.
- NAD + 3,4-Dihydroxyphenylethyleneglycol <-> H+ + NADH + 3,4-Dihydroxymandelaldehyde in the cytosol. 3,4-Dihydroxyphenylethyleneglycol:NAD+ oxidoreductase (EC 1.1.1.1), no gene assigned. KEGG R04880; MetaNetX MNXR94833.
- NAD + Isoamyl alcohol <-> H+ + NADH + 3-Methylbutanal in the cytosol. 3-Methylbutanol:NAD(P) oxidoreductase (EC 1.1.1.1), no gene assigned. MetaNetX MNXR95720.
- NAD + 1-Naphthalenemethanol <-> H+ + NADH + 1-Naphthaldehyde in the cytosol. 1-hydroxymethylnaphthalene:NAD+ oxidoreductase (EC 1.1.1.1), no gene assigned. KEGG R06917; MetaNetX MNXR110642.
- NAD + (2-Naphthyl)methanol <-> H+ + NADH + 2-Naphthaldehyde in the cytosol. (2-naphthyl)methanol:NAD+ oxidoreductase (EC 1.1.1.1), no gene assigned. KEGG R06927; MetaNetX MNXR110652.
- H+ + NADH + Chloral hydrate -> H2O + NAD + Trichloroethanol in the cytosol. Trichloroethanol:NAD+ oxidoreductase (EC 1.1.1.1), no gene assigned. KEGG R07105; MetaNetX MNXR110813.
- H+ + NADH + Aldophosphamide <-> NAD + Alcophosphamide in the cytosol. alcophosphamide:NAD+ oxidoreductase (EC 1.1.1.1), no gene assigned. KEGG R08281; MetaNetX MNXR111836.
- NAD + 2-Phenyl-1,3-propanediol monocarbamate <-> H+ + NADH + 3-Carbamoyl-2-phenylpropionaldehyde in the cytosol. 2-phenyl-1,3-propanediol monocarbamate:NAD+ oxidoreductase (EC 1.1.1.1), no gene assigned. KEGG R08306; MetaNetX MNXR111858.
- NAD + 4-Hydroxy-5-phenyltetrahydro-1,3-oxazin-2-one <-> H+ + NADH + 5-Phenyl-1,3-oxazinane-2,4-dione in the cytosol. 4-hydroxy-5-phenyltetrahydro-1,3-oxazin-2-one:NAD+ oxidoreductase (EC 1.1.1.1), no gene assigned. KEGG R08310; MetaNetX MNXR111862.
- NAD + trans-3-Chloro-2-propene-1-ol <-> H+ + NADH + 3-Chloroallyl aldehyde in the cytosol. trans-3-Chloro-2-propene-1-ol:NAD+ oxidoreductase (EC 1.1.1.1), no gene assigned. KEGG R05233; MetaNetX MNXR109409.
- NAD + cis-3-Chloro-2-propene-1-ol <-> H+ + NADH + cis-3-Chloroallyl aldehyde in the cytosol. cis-3-Chloro-2-propene-1-ol:NAD+ oxidoreductase (EC 1.1.1.1), no gene assigned. KEGG R05234; MetaNetX MNXR109410.